One subsystem of bin53.fa_assembly.RAST.mdl (vicru93/Community-scale-metabolic-modelling-in-AD), a genome-scale metabolic model of an organism or community that the file does not name: 7 reactions and 19 genes.
The model file names no subsystems; reactions are grouped by the subsystem or pathway that their identifiers have in BiGG, VMH, KEGG or MetaCyc, so a group may be only a fragment of its pathway.

- 1,2-Propanediol => H2O + Propanal in the cytosol. Propane-1,2-diol hydro-lyase (EC 4.2.1.28), encoded by bin53.fa_assembly.RAST.CDS.3009_mRNA and bin53.fa_assembly.RAST.CDS.3009.
- NADH + H+ + Propanal <=> NAD + Optal in the cytosol. Propane-1,3-diol:NAD+ 1-oxidoreductase (EC 1.1.1.202, 1.1.1.1), encoded by bin53.fa_assembly.RAST.CDS.2281_mRNA and bin53.fa_assembly.RAST.CDS.3015_mRNA and bin53.fa_assembly.RAST.CDS.3160 and bin53.fa_assembly.RAST.CDS.1227 and bin53.fa_assembly.RAST.CDS.1227_mRNA and bin53.fa_assembly.RAST.CDS.3015 and bin53.fa_assembly.RAST.CDS.2281 and bin53.fa_assembly.RAST.CDS.3160_mRNA.
- ATP + Propionate => PPi + Propionyladenylate in the cytosol. ATP:propanoate adenylyltransferase (EC 6.2.1.1, 6.2.1.17), encoded by bin53.fa_assembly.RAST.CDS.1241.
- CoA + Propionyladenylate => AMP + H+ + Propionyl-CoA in the cytosol. Propionyladenylate:CoA propionyltransferase (EC 6.2.1.1, 6.2.1.17), encoded by bin53.fa_assembly.RAST.CDS.1241 or (bin53.fa_assembly.RAST.CDS.351_mRNA and bin53.fa_assembly.RAST.CDS.351).
- ATP + CoA + Propionate => ADP + Phosphate + Propionyl-CoA in the cytosol. Propanoate:CoA ligase (ADP-forming) (EC 6.2.1.13), encoded by bin53.fa_assembly.RAST.CDS.1241.
- CoA + 2-Oxobutyrate + 2 Oxidizedferredoxin => CO2 + H+ + Propionyl-CoA + 2 Reducedferredoxin in the cytosol. 2-oxobutanoate:ferredoxin 2-oxidoreductase (CoA-propanoylating) (EC 1.2.7.1, 1.2.7.2), encoded by bin53.fa_assembly.RAST.CDS.1123_mRNA and bin53.fa_assembly.RAST.CDS.2622_mRNA and bin53.fa_assembly.RAST.CDS.1123 and bin53.fa_assembly.RAST.CDS.2623 and bin53.fa_assembly.RAST.CDS.2622 and bin53.fa_assembly.RAST.CDS.2623_mRNA.
- NH3 + 2-Oxobutyrate => 1-Aminocyclopropane-1-carboxylate + H2O in the cytosol. 1-aminocyclopropane-1-carboxylate aminohydrolase (isomerizing) (EC 4.1.99.4, 3.5.99.7), no gene assigned.

Subsystem: Propanoate metabolism